Path2Models BMID000000142727: Tetracycline biosynthesis
Organism: Streptococcus thermophilus JIM 8232
1 reaction and 4 genes.
The model assigns no subsystems; reactions are grouped by the KEGG pathway of their KEGG reaction, so a group may be only a fragment of its pathway. Arrows are two-way because the pipeline did not curate directions.

1. Acetyl-CoA:carbon-dioxide ligase (ADP-forming) (MNXR358_i), EC 6.4.1.2
   H(+) + malonyl-CoA(5-) + ADP + phosphate <-> acetyl-CoA(4-) + ATP + bicarbonate  (intracellular)
   Genes: STH8232_0497 or STH8232_0500 or STH8232_0501 or STH8232_0502